One subsystem of 1311573.5 (emmamglass/PATHGENN), a genome-scale metabolic model of Helicobacter pylori UM032: 19 reactions and 18 genes.
The model file names no subsystems; reactions are grouped by the subsystem or pathway that their identifiers have in BiGG, VMH, KEGG or MetaCyc, so a group may be only a fragment of its pathway.
Gene identifiers with a prefix, such as hpyr:K747_11135, appear to be sequence matches in KEGG and can belong to other species.

1. D-Glycero-Alpha-D-Manno-Heptose 1,7-Bisphosphate 7-Phosphohydrolase, EC 3.1.3.83
   (5R)-5-[(1R)-1-hydroxy-2-(phosphonatooxy)ethyl]-1-O-phosphonato-alpha-D-lyxopyranose + H2O ⇌ 1-O-phosphonato-D-glycero-alpha-D-manno-heptopyranose + Phosphate  (cytosol)
   Genes: hpyr:K747_11135

2. 2-Dehydro-3-deoxy-D-octonate-8-phosphate, EC 2.5.1.55, 4.1.2.16
   D-Arabinose5-phosphate + H2O + Phosphoenolpyruvate → Phosphate + 3-Deoxy-D-manno-octulosonate8-phosphate  (cytosol)
   Genes: hpyr:K747_08520

3. 3-Deoxy-Manno-Octulosonate-8-Phosphatase, EC 3.1.3.45
   3-Deoxy-D-manno-octulosonate8-phosphate + H2O → KDO + Phosphate  (cytosol)
   Genes: hpyr:K747_08420

4. CTP:3-deoxy-D-manno-octulosonate cytidylyltransferase, EC 2.7.7.38
   CTP + KDO → CMP-KDO + PPi + H+  (cytosol)
   Genes: hpyr:K747_09820

5. Cmp-3-Deoxy-D-Manno-Oct-2-Ulosonate:(Kdo)-Lipid Iva 3-Deoxy-D-Manno-Oct-2-Ulosonate Transferase, EC 2.4.99.13
   CMP-KDO + KDO-lipid IV(A) ⇌ kdo2-lipid iva + CMP + H+  (cytosol)
   Genes: hhl:Halha_2401 or hpyr:K747_06130 or aace:A0U92_05830

6. LAUROYLACYLTRAN-RXN, EC 2.3.1.-, 2.3.1.241
   kdo2-lipid iva + Dodecanoyl-ACP ⇌ Lauroyl-KDO2-lipid IV(A) + ACP  (cytosol)
   Genes: hpyr:K747_10085

7. (3R)-3-Hydroxymyristoyl-[Acyl-Carrier Protein]:Udp-3-O-[(3R)-3-Hydroxymyristoyl]-Alpha-D-Glucosamine N-Acetyltransferase, EC 2.3.1.191
   UDP-2,3-bis(3-hydroxytetradecanoyl)glucosamine + ACP ⇌ UDP-3-O-(beta-hydroxymyristoyl)-D-glucosamine + HMA  (cytosol)
   Genes: hpyr:K747_09630

8. LpxC deacetylase, EC 3.5.1.108
   UDP-3-O-(beta-hydroxymyristoyl)-N-acetylglucosamine + H2O ⇌ Acetate + UDP-3-O-(beta-hydroxymyristoyl)-D-glucosamine  (cytosol)
   Genes: hpyr:K747_10670

9. (R)-3-Hydroxytetradecanoly-[Acyl-Carrier-Protein]:Udp-N-Acetyl-Glucosamine 3-O-(3-Hydroxytetradecanoyl)Transferase, EC 2.3.1.129
   UDP-N-acetylglucosamine + H+ + HMA ⇌ UDP-3-O-(beta-hydroxymyristoyl)-N-acetylglucosamine + ACP  (cytosol)
   Genes: hpyr:K747_12510

10. Cmp-3-Deoxy-D-Manno-Oct-2-Ulosonate:Lipid Iva 3-Deoxy-D-Manno-Oct-2-Ulosonate Transferase, EC 2.4.99.12
   Lipid IV(A) + CMP-KDO ⇌ KDO-lipid IV(A) + CMP + H+  (cytosol)
   Genes: hhl:Halha_2401 or hpyr:K747_06130 or aace:A0U92_05830

11. Udp-2,3-Diacylglucosamine Pyrophosphatase, EC 3.6.1.54
   H2O + UDP-2,3-bis(3-hydroxytetradecanoyl)glucosamine → 2 H+ + UMP + Lipid X  (cytosol)
   Genes: hpyr:K747_05755

12. Udp-2,3-Bis(3-Hydroxytetradecanoyl)Glucosamine:2,3-Bis-(3-Hydroxytetradecanoyl)-Alpha-D-Glucosaminyl-1-Phosphate 2,3-Bis(3-Hydroxytetradecanoyl)-Glucosaminyltransferase, EC 2.4.1.182
   UDP-2,3-bis(3-hydroxytetradecanoyl)glucosamine + Lipid X ⇌ Lipid A disaccharide + UDP  (cytosol)
   Genes: bacc:BRDCF_p905 or hpyr:K747_11100

13. Lipid-A 4'-Kinase, EC 2.7.1.130
   ATP + Lipid A disaccharide ⇌ ADP + H+ + Lipid IV(A)  (cytosol)
   Genes: hpyr:K747_10315

14. sedoheptulose 7-phosphate isomerase, EC 5.3.1.28
   Sedoheptulose7-phosphate ⇌ D-Glycero-D-manno-heptose7-phosphate  (cytosol)
   Genes: hps:HPSH_02525

15. D-glycero-D-manno-heptose 7-phosphate kinase, EC 2.7.1.167
   D-Glycero-D-manno-heptose7-phosphate + ATP ⇌ ADP + H+ + D-Glycero-D-manno-heptose1-7-bisphosphate  (cytosol)
   Genes: hpyr:K747_11145

16. D-Glycero-Beta-D-Manno-Heptose 1,7-Bisphosphate 7-Phosphohydrolase, EC 3.1.3.82
   D-Glycero-D-manno-heptose1-7-bisphosphate + H2O ⇌ D-Glycero-D-manno-heptose1-phosphate + Phosphate  (cytosol)
   Genes: hpyr:K747_11135

17. D-glycero-D-manno-hepose 1-phosphate adenyltransferase, EC 2.7.7.70
   ATP + D-Glycero-D-manno-heptose1-phosphate → ADP-D-glycero-D-manno-heptose + PPi  (cytosol)
   Genes: hpyr:K747_11145

18. ADP-D-glycero-D-manno-heptose 6-epimerase, EC 5.1.3.20
   ADP-D-glycero-D-manno-heptose ⇌ ADP-L-glycero-D-manno-heptose  (cytosol)
   Genes: hpyr:K747_11140

19. D-glycero-alpha-D-manno-heptose 7-phosphate aldose-ketose-isomerase, EC 5.3.1.28
   Sedoheptulose7-phosphate ⇌ (5R)-5-[(1R)-1-hydroxy-2-(phosphonatooxy)ethyl]-alpha-D-lyxopyranose  (cytosol)
   Genes: hps:HPSH_02525

Genes: bacc:BRDCF_p905, hpyr:K747_11100, hpyr:K747_08420, hpyr:K747_09630, hpyr:K747_11135, hhl:Halha_2401, hpyr:K747_06130, aace:A0U92_05830, hpyr:K747_10670, hpyr:K747_08520, hpyr:K747_10315, hpyr:K747_12510, hpyr:K747_09820, hpyr:K747_11145, hpyr:K747_10085, hpyr:K747_11140, hpyr:K747_05755, hps:HPSH_02525

Subsystem: Lipopolysaccharide biosynthesis